A KEGG organism pathway
Organism: Aeromonas salmonicida subsp. salmonicida A449 (Prokaryotes > Bacteria > other Gammaproteobacteria > Aeromonas)
Projected from a reference pathway through KEGG orthologs, so not all of it need apply to this organism.

## Reaction sequence 1
1) Pyruvate => (S)-2-Acetolactate. (S)-2-Acetolactate + CO2 <=> 2 Pyruvate (R00226, EC 2.2.1.6). Catalysed by acetolactate synthase I/II/III large subunit: ilvG (ASA_0119), ilvI (ASA_3404); acetolactate synthase I/III small subunit: ilvH (ASA_3403); acetolactate synthase II small subunit: ilvM (ASA_0120).
2) (S)-2-Acetolactate <=> 3-Hydroxy-3-methyl-2-oxobutanoic acid (R05071, EC 1.1.1.86). Catalysed by ketol-acid reductoisomerase: ilvC (ASA_4236).
3) 3-Hydroxy-3-methyl-2-oxobutanoic acid => (R)-2,3-Dihydroxy-3-methylbutanoate. (R)-2,3-Dihydroxy-3-methylbutanoate + NADP+ <=> 3-Hydroxy-3-methyl-2-oxobutanoic acid + NADPH + H+ (R04440, EC 1.1.1.86). Catalysed by ketol-acid reductoisomerase: ilvC.
- Alternative to steps 2-3: (S)-2-Acetolactate => (R)-2,3-Dihydroxy-3-methylbutanoate. (R)-2,3-Dihydroxy-3-methylbutanoate + NADP+ <=> (S)-2-Acetolactate + NADPH + H+ (R04439, EC 1.1.1.86). Catalysed by ketol-acid reductoisomerase: ilvC.
4) (R)-2,3-Dihydroxy-3-methylbutanoate => 3-Methyl-2-oxobutanoic acid. (R)-2,3-Dihydroxy-3-methylbutanoate <=> 3-Methyl-2-oxobutanoic acid + H2O (R04441, EC 4.2.1.9). Catalysed by dihydroxy-acid dehydratase: ilvD (ASA_0122).
5) 3-Methyl-2-oxobutanoic acid <=> L-Valine. L-Valine + 2-Oxoglutarate <=> 3-Methyl-2-oxobutanoic acid + L-Glutamate (R01214, EC 2.6.1.42). Catalysed by branched-chain amino acid aminotransferase: ilvE (ASA_0121).
6) New starting compound: 2-Oxobutanoate => (S)-2-Aceto-2-hydroxybutanoate. Pyruvate + 2-Oxobutanoate <=> (S)-2-Aceto-2-hydroxybutanoate + CO2 (R08648, EC 2.2.1.6). Catalysed by acetolactate synthase I/II/III large subunit: ilvG, ilvI; acetolactate synthase I/III small subunit: ilvH; acetolactate synthase II small subunit: ilvM.
7) (S)-2-Aceto-2-hydroxybutanoate <=> (R)-3-Hydroxy-3-methyl-2-oxopentanoate (R05069, EC 1.1.1.86). Catalysed by ketol-acid reductoisomerase: ilvC.
8) (R)-3-Hydroxy-3-methyl-2-oxopentanoate => (R)-2,3-Dihydroxy-3-methylpentanoate. (R)-2,3-Dihydroxy-3-methylpentanoate + NADP+ <=> (R)-3-Hydroxy-3-methyl-2-oxopentanoate + NADPH + H+ (R05068, EC 1.1.1.86). Catalysed by ketol-acid reductoisomerase: ilvC.
9) (R)-2,3-Dihydroxy-3-methylpentanoate => (S)-3-Methyl-2-oxopentanoic acid. (R)-2,3-Dihydroxy-3-methylpentanoate <=> (S)-3-Methyl-2-oxopentanoic acid + H2O (R05070, EC 4.2.1.9). Catalysed by dihydroxy-acid dehydratase: ilvD.
10) (S)-3-Methyl-2-oxopentanoic acid <=> L-Isoleucine. L-Isoleucine + 2-Oxoglutarate <=> (S)-3-Methyl-2-oxopentanoic acid + L-Glutamate (R02199, EC 2.6.1.42). Catalysed by branched-chain amino acid aminotransferase: ilvE.

## Reaction sequence 2
1) Oxaloacetate + Acetyl-CoA => Citrate. Citrate + CoA <=> Acetyl-CoA + H2O + Oxaloacetate (R00351, EC 2.3.3.1, 2.3.3.5). Catalysed by citrate synthase: gltA (ASA_2362); 2-methylcitrate synthase: prpC (ASA_2040).
2) Citrate => Isocitrate. Citrate <=> cis-Aconitate + H2O (R01325, EC 4.2.1.3). Catalysed by aconitate hydratase 2 / 2-methylisocitrate dehydratase: acnB (ASA_0427). Then: Isocitrate <=> cis-Aconitate + H2O (R01900, EC 4.2.1.3). Catalysed by aconitate hydratase 2 / 2-methylisocitrate dehydratase: acnB. Alternatively: Citrate <=> Isocitrate (R01324, EC 4.2.1.3). Catalysed by aconitate hydratase 2 / 2-methylisocitrate dehydratase: acnB.
3) Isocitrate => 2-Oxoglutarate. Isocitrate + NADP+ <=> Oxalosuccinate + NADPH + H+ (R01899, EC 1.1.1.42). Catalysed by isocitrate dehydrogenase: icd (ASA_2942). Then: Oxalosuccinate <=> 2-Oxoglutarate + CO2 (R00268, EC 1.1.1.42). Catalysed by isocitrate dehydrogenase: icd. Alternatively: Isocitrate + NADP+ <=> 2-Oxoglutarate + CO2 + NADPH + H+ (R00267, EC 1.1.1.42). Catalysed by isocitrate dehydrogenase: icd. Alternatively: Isocitrate + NAD+ <=> 2-Oxoglutarate + CO2 + NADH + H+ (R00709, EC 1.1.1.41). Catalysed by isocitrate dehydrogenase (NAD+): ASA_3183.

## Reaction sequence 3
1) L-Glutamate => N-Acetyl-L-glutamate. Acetyl-CoA + L-Glutamate <=> CoA + N-Acetyl-L-glutamate (R00259, EC 2.3.1.1). Catalysed by amino-acid N-acetyltransferase: argA (ASA_2577).
2) N-Acetyl-L-glutamate => N-Acetyl-L-glutamate 5-phosphate. ATP + N-Acetyl-L-glutamate <=> ADP + N-Acetyl-L-glutamate 5-phosphate (R02649, EC 2.7.2.8). Catalysed by acetylglutamate kinase: argB (ASA_0579).
3) N-Acetyl-L-glutamate 5-phosphate => N-Acetyl-L-glutamate 5-semialdehyde. N-Acetyl-L-glutamate 5-semialdehyde + Orthophosphate + NADP+ <=> N-Acetyl-L-glutamate 5-phosphate + NADPH + H+ (R03443, EC 1.2.1.38). Catalysed by N-acetyl-gamma-glutamyl-phosphate reductase: argC (ASA_0578).
4) N-Acetyl-L-glutamate 5-semialdehyde => N-Acetylornithine. N-Acetylornithine + 2-Oxoglutarate <=> N-Acetyl-L-glutamate 5-semialdehyde + L-Glutamate (R02283, EC 2.6.1.11). Catalysed by acetylornithine/N-succinyldiaminopimelate aminotransferase: argD (ASA_1134).
5) N-Acetylornithine => L-Ornithine. N-Acetylornithine + H2O <=> Acetate + L-Ornithine (R00669, EC 3.5.1.16). Catalysed by acetylornithine deacetylase: argE (ASA_0577).

## Reaction sequence 4
1) 3-Methyl-2-oxobutanoic acid + Acetyl-CoA => alpha-Isopropylmalate. alpha-Isopropylmalate + CoA <=> Acetyl-CoA + 3-Methyl-2-oxobutanoic acid + H2O (R01213, EC 2.3.3.13). Catalysed by 2-isopropylmalate synthase: leuA (ASA_1650), leuA (ASA_3409).
2) alpha-Isopropylmalate => (2R,3S)-3-Isopropylmalate. alpha-Isopropylmalate <=> 2-Isopropylmaleate + H2O (R03968, EC 4.2.1.33). Catalysed by 3-isopropylmalate/(R)-2-methylmalate dehydratase large subunit: leuC (ASA_3411); 3-isopropylmalate/(R)-2-methylmalate dehydratase small subunit: leuD (ASA_3412). Then: (2R,3S)-3-Isopropylmalate <=> 2-Isopropylmaleate + H2O (R04001, EC 4.2.1.33). Catalysed by 3-isopropylmalate/(R)-2-methylmalate dehydratase large subunit: leuC; 3-isopropylmalate/(R)-2-methylmalate dehydratase small subunit: leuD.
3) (2R,3S)-3-Isopropylmalate => 4-Methyl-2-oxopentanoate. (2R,3S)-3-Isopropylmalate + NAD+ <=> (2S)-2-Isopropyl-3-oxosuccinate + NADH + H+ (R04426, EC 1.1.1.85). Catalysed by 3-isopropylmalate dehydrogenase: leuB (ASA_3410). Then: 4-Methyl-2-oxopentanoate + CO2 <=> (2S)-2-Isopropyl-3-oxosuccinate (R01652). Non-enzymatic.

## Reaction sequence 5
1) Pyruvate + Thiamin diphosphate => 2-(alpha-Hydroxyethyl)thiamine diphosphate. Pyruvate + Thiamin diphosphate <=> 2-(alpha-Hydroxyethyl)thiamine diphosphate + CO2 (R00014, EC 1.2.4.1, 2.2.1.6). Catalysed by pyruvate dehydrogenase E1 component: aceE (ASA_0419); acetolactate synthase I/II/III large subunit: ilvG, ilvI; acetolactate synthase I/III small subunit: ilvH; acetolactate synthase II small subunit: ilvM.
2) 2-(alpha-Hydroxyethyl)thiamine diphosphate + Enzyme N6-(lipoyl)lysine <=> [Dihydrolipoyllysine-residue acetyltransferase] S-acetyldihydrolipoyllysine + Thiamin diphosphate (R03270, EC 1.2.4.1). Catalysed by pyruvate dehydrogenase E1 component: aceE.
3) [Dihydrolipoyllysine-residue acetyltransferase] S-acetyldihydrolipoyllysine => Acetyl-CoA + Enzyme N6-(dihydrolipoyl)lysine. Acetyl-CoA + Enzyme N6-(dihydrolipoyl)lysine <=> CoA + [Dihydrolipoyllysine-residue acetyltransferase] S-acetyldihydrolipoyllysine (R02569, EC 2.3.1.12). Catalysed by pyruvate dehydrogenase E2 component (dihydrolipoyllysine-residue acetyltransferase): aceF (ASA_0420).
- Alternative to steps 1-3: Pyruvate => Acetyl-CoA. Pyruvate + CoA + NAD+ <=> Acetyl-CoA + CO2 + NADH + H+ (R00209, EC 1.2.1.104). Catalysed by pyruvate dehydrogenase E1 component: aceE; dihydrolipoyl dehydrogenase: lpdA (ASA_0421); pyruvate dehydrogenase E2 component (dihydrolipoyllysine-residue acetyltransferase): aceF. Alternatively: 2 Reduced ferredoxin + Acetyl-CoA + CO2 + 2 H+ <=> 2 Oxidized ferredoxin + Pyruvate + CoA (R01196, EC 1.2.7.1). Catalysed by pyruvate-ferredoxin/flavodoxin oxidoreductase: ASA_1140. Alternatively: Pyruvate + CoA + Oxidized flavodoxin <=> Acetyl-CoA + CO2 + Reduced flavodoxin (R10866, EC 1.2.8.1). Catalysed by pyruvate-ferredoxin/flavodoxin oxidoreductase: ASA_1140.
4) Enzyme N6-(dihydrolipoyl)lysine => Enzyme N6-(lipoyl)lysine. Enzyme N6-(dihydrolipoyl)lysine + NAD+ <=> Enzyme N6-(lipoyl)lysine + NADH + H+ (R07618, EC 1.8.1.4). Catalysed by dihydrolipoyl dehydrogenase: lpdA.

## Reaction sequence 6 (genes listed for only part of it)
1) Pyruvate => (R)-2-Methylmalate. Reaction R07399. No gene is listed for this step.
2) (R)-2-Methylmalate => 2-Methylmaleate. (R)-2-Methylmalate <=> 2-Methylmaleate + H2O (R03896, EC 4.2.1.35). Catalysed by 3-isopropylmalate/(R)-2-methylmalate dehydratase large subunit: leuC; 3-isopropylmalate/(R)-2-methylmalate dehydratase small subunit: leuD.
3) 2-Methylmaleate => D-erythro-3-Methylmalate. 2-Methylmaleate + H2O <=> D-erythro-3-Methylmalate (R03898, EC 4.2.1.35). Catalysed by 3-isopropylmalate/(R)-2-methylmalate dehydratase large subunit: leuC; 3-isopropylmalate/(R)-2-methylmalate dehydratase small subunit: leuD.
4) D-erythro-3-Methylmalate => 2-Oxobutanoate. 2-Oxobutanoate + CO2 + NADH + H+ <=> D-erythro-3-Methylmalate + NAD+ (R00994, EC 1.1.1.85). Catalysed by 3-isopropylmalate dehydrogenase: leuB.

## Further reactions
- L-Aspartate => 4-Phospho-L-aspartate. ATP + L-Aspartate <=> ADP + 4-Phospho-L-aspartate (R00480, EC 2.7.2.4). Catalysed by aspartate kinase: lysC (ASA_2578), lysC (ASA_3812).
- 4-Phospho-L-aspartate => L-Aspartate 4-semialdehyde. L-Aspartate 4-semialdehyde + Orthophosphate + NADP+ <=> 4-Phospho-L-aspartate + NADPH + H+ (R02291, EC 1.2.1.11). Catalysed by aspartate-semialdehyde dehydrogenase: asd (ASA_2349), asd (ASA_2533).
- 2-Oxoglutarate <=> L-Glutamate. L-Alanine + 2-Oxoglutarate <=> Pyruvate + L-Glutamate (R00258, EC 2.6.1.2). Catalysed by alanine-synthesizing transaminase: ASA_1684.
- Links 2-Oxoglutarate + L-Phenylalanine and L-Glutamate + Phenylpyruvate. L-Phenylalanine + 2-Oxoglutarate <=> Phenylpyruvate + L-Glutamate (R00694, EC 2.6.1.1). Catalysed by aspartate aminotransferase: aspC (ASA_1546).
- Links 2-Oxoglutarate + L-Tyrosine and L-Glutamate + 3-(4-Hydroxyphenyl)pyruvate. L-Tyrosine + 2-Oxoglutarate <=> 3-(4-Hydroxyphenyl)pyruvate + L-Glutamate (R00734, EC 2.6.1.1). Catalysed by aspartate aminotransferase: aspC.
- 2-Oxoglutarate => Succinyl-CoA. 2-Oxoglutarate + CoA + NAD+ <=> Succinyl-CoA + CO2 + NADH + H+ (R08549, EC 1.2.1.105). Catalysed by 2-oxoglutarate dehydrogenase E1 component: sucA (ASA_2357); dihydrolipoyl dehydrogenase: lpdA; 2-oxoglutarate dehydrogenase E2 component (dihydrolipoamide succinyltransferase): sucB (ASA_2356).
- 2-Oxoadipate => Glutaryl-CoA. 2-Oxoadipate + CoA + NAD+ <=> Glutaryl-CoA + CO2 + NADH + H+ (R01933, EC 1.2.1.-). Catalysed by dihydrolipoyl dehydrogenase: lpdA; 2-oxoglutarate dehydrogenase E2 component (dihydrolipoamide succinyltransferase): sucB.
- (S)-2-Acetolactate => (R)-Acetoin. (S)-2-Acetolactate <=> (R)-Acetoin + CO2 (R02948, EC 4.1.1.5). Catalysed by acetolactate decarboxylase: aldC (ASA_3211).
- 3-Methyl-2-oxobutanoic acid => 2-Methylpropanoyl-CoA. 3-Methyl-2-oxobutanoic acid + CoA + NAD+ <=> 2-Methylpropanoyl-CoA + CO2 + NADH + H+ (R01210, EC 1.2.1.25). Catalysed by 2-oxoisovalerate dehydrogenase E1 component subunit alpha: ASA_1467; 2-oxoisovalerate dehydrogenase E1 component subunit beta: ASA_1468; dihydrolipoyl dehydrogenase: lpdA.
- 2-Oxobutanoate <=> (S)-2-Aminobutanoate. (S)-2-Aminobutanoate + 2-Oxoglutarate <=> 2-Oxobutanoate + L-Glutamate (R10991, EC 2.6.1.42). Catalysed by branched-chain amino acid aminotransferase: ilvE.
- (S)-3-Methyl-2-oxopentanoic acid => (S)-2-Methylbutanoyl-CoA. (S)-3-Methyl-2-oxopentanoic acid + CoA + NAD+ <=> (S)-2-Methylbutanoyl-CoA + CO2 + NADH + H+ (R03171, EC 1.2.1.25). Catalysed by 2-oxoisovalerate dehydrogenase E1 component subunit alpha: ASA_1467; 2-oxoisovalerate dehydrogenase E1 component subunit beta: ASA_1468; dihydrolipoyl dehydrogenase: lpdA.
- Oxaloacetate <=> L-Aspartate. L-Aspartate + 2-Oxoglutarate <=> Oxaloacetate + L-Glutamate (R00355, EC 2.6.1.1). Catalysed by aspartate aminotransferase: aspC.
- alpha-Isopropylmalate => (2R,3S)-3-Isopropylmalate. (2R,3S)-3-Isopropylmalate <=> alpha-Isopropylmalate (R10170, EC 4.2.1.33). Catalysed by 3-isopropylmalate/(R)-2-methylmalate dehydratase large subunit: leuC; 3-isopropylmalate/(R)-2-methylmalate dehydratase small subunit: leuD.
- (2R,3S)-3-Isopropylmalate => 4-Methyl-2-oxopentanoate. (2R,3S)-3-Isopropylmalate + NAD+ <=> 4-Methyl-2-oxopentanoate + CO2 + NADH + H+ (R10052, EC 1.1.1.85). Catalysed by 3-isopropylmalate dehydrogenase: leuB.
- 4-Methyl-2-oxopentanoate <=> L-Leucine. L-Leucine + 2-Oxoglutarate <=> 4-Methyl-2-oxopentanoate + L-Glutamate (R01090, EC 2.6.1.42). Catalysed by branched-chain amino acid aminotransferase: ilvE.
- 4-Methyl-2-oxopentanoate => 3-Methylbutanoyl-CoA. 4-Methyl-2-oxopentanoate + CoA + NAD+ <=> 3-Methylbutanoyl-CoA + CO2 + NADH + H+ (R01651, EC 1.2.1.25). Catalysed by 2-oxoisovalerate dehydrogenase E1 component subunit alpha: ASA_1467; 2-oxoisovalerate dehydrogenase E1 component subunit beta: ASA_1468; dihydrolipoyl dehydrogenase: lpdA.
- 2-(2'-Methylthio)ethylmalic acid <=> 3-(2'-Methylthio)ethylmalic acid (R08620, EC 4.2.1.170). Catalysed by 3-isopropylmalate/(R)-2-methylmalate dehydratase large subunit: leuC.
- Links 2-Oxo-5-methylthiopentanoic acid and Homomethionine. 2-Oxo-5-methylthiopentanoic acid + L-Amino acid <=> Homomethionine + 2-Oxo acid (R08622, EC 2.6.1.-). Catalysed by branched-chain amino acid aminotransferase: ilvE.
- 2-(3'-Methylthio)propylmalic acid <=> 3-(3'-Methylthio)propylmalic acid (R08624, EC 4.2.1.170). Catalysed by 3-isopropylmalate/(R)-2-methylmalate dehydratase large subunit: leuC.
- Links 2-Oxo-6-methylthiohexanoic acid and Dihomomethionine. 2-Oxo-6-methylthiohexanoic acid + L-Amino acid <=> Dihomomethionine + 2-Oxo acid (R08626, EC 2.6.1.-). Catalysed by branched-chain amino acid aminotransferase: ilvE.
- 2-(4'-Methylthio)butylmalic acid <=> 3-(4'-Methylthio)butylmalic acid (R08628, EC 4.2.1.170). Catalysed by 3-isopropylmalate/(R)-2-methylmalate dehydratase large subunit: leuC.
- 2-(5'-Methylthio)pentylmalic acid <=> 3-(5'-Methylthio)pentylmalic acid (R08634, EC 4.2.1.170). Catalysed by 3-isopropylmalate/(R)-2-methylmalate dehydratase large subunit: leuC.
- 2-(6'-Methylthio)hexylmalic acid <=> 3-(6'-Methylthio)hexylmalic acid (R08641, EC 4.2.1.170). Catalysed by 3-isopropylmalate/(R)-2-methylmalate dehydratase large subunit: leuC.
- 2-(7'-Methylthio)heptylmalic acid <=> 3-(7'-Methylthio)heptylmalic acid (R08645, EC 4.2.1.170). Catalysed by 3-isopropylmalate/(R)-2-methylmalate dehydratase large subunit: leuC.

This pathway is 2-Oxocarboxylic acid metabolism - Aeromonas salmonicida subsp. salmonicida A449.
KEGG pathway asa01210
Class: Pathway map

2-Oxocarboxylic acids, also called 2-oxo acids and alpha-keto acids, are the most elementary set of metabolites that includes pyruvate (2-oxopropanoate), 2-oxobutanoate, oxaloacetate (2-oxosuccinate) and 2-oxoglutarate. This diagram illustrates the architecture of chain extension and modification reaction modules for 2-oxocarboxylic acids. The chain extension module RM001 is a tricarboxylic pathway where acetyl-CoA derived carbon is used to extend the chain length by one. The chain modification modules RM002 (including RM032) and RM033, together with a reductive amination step (RC00006 or RC00036), generate basic and branched-chain amino acids, respectively. The modification module RM030 is used in the biosynthesis of glucosinolates, a class of plant secondary metabolites, for conversion to oxime followed by addition of thio-glucose moiety. Furthermore, the chain extension from 2-oxoadipate to 2-oxosuberate is followed by coenzyme B biosynthesis in methonogenic archaea.

## Modules complete in this genome
- Valine/isoleucine biosynthesis, pyruvate => valine / 2-oxobutanoate => isoleucine (M00019)
- Ornithine biosynthesis, glutamate => ornithine (M00028)
- Citrate cycle, first carbon oxidation, oxaloacetate => 2-oxoglutarate (M00010)
- Citrate cycle, second carbon oxidation, 2-oxoglutarate => oxaloacetate (M00011)
- Leucine biosynthesis, 2-oxoisovalerate => 2-oxoisocaproate (M00432)
- Pyruvate oxidation, pyruvate => acetyl-CoA (M00307)

## Related pathways
- Citrate cycle (TCA cycle); Arginine biosynthesis; Alanine, aspartate and glutamate metabolism; Glycine, serine and threonine metabolism; Cysteine and methionine metabolism; Valine, leucine and isoleucine biosynthesis; Lysine biosynthesis; Lysine degradation; Pyruvate metabolism; Propanoate metabolism; Methane metabolism
